Porphyrin and chlorophyll metabolism in Cellulomonas flavigena (strain ATCC 482 / DSM 20109 / NCIB 8073 / NRS 134)
Subsystem of Path2Models BMID000000140743, a genome-scale metabolic model of Cellulomonas flavigena (strain ATCC 482 / DSM 20109 / NCIB 8073 / NRS 134). It holds 28 reactions and 33 genes.
The model assigns no subsystems; reactions are grouped by the KEGG pathway of their KEGG reaction, so a group may be only a fragment of its pathway. Arrows are two-way because the pipeline did not curate directions.

reaction | equation | compartment | EC | gene rule | PMID
protoheme IX farnesyltransferase | H2O + heme b + Farnesyl diphosphate <=> diphosphate(3-) + ferroheme o | intracellular | 2.5.1.- | Cfla_1933 or MetaCyc_GHDJ_1965_MONOMER | -
R07412 | ferroheme o <=> heme a | intracellular | - | Cfla_1666 | -
L-glutamate:tRNA(Glu) ligase (AMP-forming) | ATP + L-glutamate + tRNA(Glu) <=> diphosphate(3-) + AMP + L-glutamyl-tRNA(Glu) | intracellular | 6.1.1.17, 6.1.1.24 | Cfla_1202 or MetaCyc_GHDJ_1219_MONOMER | -
L-glutamate-semialdehyde: NADP+ oxidoreductase(L-glutamyl-tRNA(Glu)-forming) | H(+) + NADPH + L-glutamyl-tRNA(Glu) <=> (S)-4-amino-5-oxopentanoic acid zwitterion + NADP(+) + tRNA(Glu) | intracellular | 1.2.1.70 | Cfla_3434 or MetaCyc_GHDJ_3488_MONOMER | -
(S)-4-Amino-5-oxopentanoate 4,5-aminomutase | 5-aminolevulinate <=> (S)-4-amino-5-oxopentanoic acid zwitterion | intracellular | 5.4.3.8 | Cfla_3440 or MetaCyc_GHDJ_3494_MONOMER | -
magnesium-protoporphyrin-IX 13-monomethyl ester,NADPH:oxygen oxidoreductase (hydroxylating) | H2O + NADP(+) + 131-hydroxy-magnesium-protoporphyrin IX 13-monomethyl ester <=> H(+) + dioxygen + NADPH + magnesium-protoporphyrin IX 13-monomethyl ester | intracellular | 1.14.13.81 | - | -
S-adenosyl-L-methionine:magnesium-protoporphyrin-IX O-methyltransferase | S-adenosyl-L-homocysteine + magnesium-protoporphyrin IX 13-monomethyl ester <=> S-adenosyl-L-methionine + Mg-protoporphyrin | intracellular | 2.1.1.11 | - | -
coproporphyrinogen-III:S-adenosyl-L-methionine oxidoreductase(decarboxylating) | 2 CO(2) + 2 5'-deoxyadenosine + protoporphyrinogen(2-) + 2 L-methionine zwitterion <=> 2 S-adenosyl-L-methionine + coproporphyrinogen III(4-) | intracellular | 1.3.99.22 | Cfla_2215 or MetaCyc_GHDJ_2253_MONOMER | -
S-adenosyl-L-methionine:uroporphyrin-III C-methyltransferase | H(+) + 2 S-adenosyl-L-homocysteine + dihydrosirohydrochlorin <=> 2 S-adenosyl-L-methionine + uroporphyrinogen III(8-) | intracellular | 2.1.1.107 | Cfla_1734 or Cfla_1774 | -
Uroporphyrinogen-III carboxy-lyase | 4 H(+) + uroporphyrinogen III(8-) <=> 4 CO(2) + coproporphyrinogen III(4-) | intracellular | 4.1.1.37 | Cfla_3435 or MetaCyc_GHDJ_3489_MONOMER | -
Uroporphyrinogen I carboxy-lyase | 4 H(+) + uroporphyrinogen I <=> 4 CO(2) + coproporphyrinogen I | intracellular | 4.1.1.37 | Cfla_3435 or MetaCyc_GHDJ_3489_MONOMER | -
Coproporphyrinogen:oxygen oxidoreductase(decarboxylating) | 2 H(+) + dioxygen + coproporphyrinogen III(4-) <=> 2 CO(2) + 2 H2O + protoporphyrinogen(2-) | intracellular | 1.3.3.3 | Cfla_2215 | -
protoporphyrinogen-IX:oxygen oxidoreductase | 3 hydrogen peroxide + Protoporphyrin <=> protoporphyrinogen(2-) + 3 dioxygen | intracellular | 1.3.3.4 | Cfla_3436 or Cfla_2108 or Cfla_2409 or MetaCyc_GHDJ_2450_MONOMER or MetaCyc_GHDJ_3490_MONOMER | -
Hemoglobin:oxygen oxidoreductase (alpha-methylene-oxydizing, hydroxylating) | Fe(3+) + 3 H2O + carbon monoxide(1+) + biliverdin(2-) + FAD + globin <=> FADH2 + 3 dioxygen + hemoglobin | intracellular | 1.14.99.3 | Cfla_1054 | -
magnesium-protoporphyrin-IX 13-monomethyl ester,NADPH:oxygen oxidoreductase (hydroxylating) | 2 H2O + NADP(+) + 131-oxo-magnesium-protoporphyrin IX 13-monomethyl ester <=> H(+) + dioxygen + NADPH + 131-hydroxy-magnesium-protoporphyrin IX 13-monomethyl ester | intracellular | 1.14.13.81 | - | -
magnesium-protoporphyrin-IX 13-monomethyl ester,NADPH:oxygen oxidoreductase (hydroxylating) | 2 H2O + NADP(+) + divinyl protochlorophyllide a <=> H(+) + dioxygen + NADPH + 131-oxo-magnesium-protoporphyrin IX 13-monomethyl ester | intracellular | 1.14.13.81 | - | -
protoporphyrinogen IX:menaquinone oxidoreductase | Protoporphyrin + 3 Menaquinol <=> protoporphyrinogen(2-) + 3 Menaquinone | intracellular | 1.3.5.3 | Cfla_2108 or Cfla_2409 or Cfla_3436 | -
Hydroxymethylbilane hydro-lyase(cyclizing) | H2O + uroporphyrinogen III(8-) <=> preuroporphyrinogen(8-) | intracellular | 4.2.1.75 | Cfla_1775 or Cfla_3438 | -
porphobilinogen:(4-[2-carboxyethyl]-3-[carboxymethyl]pyrrol-2-yl)methyltransferase (hydrolysing) | H2O + 4 porphobilinogen(1-) <=> 4 NH4(+) + preuroporphyrinogen(8-) | intracellular | 2.5.1.61, 4.2.1.24, 4.3.1.8 | Cfla_3437 | -
Magnesium-protoporphyrin IX chelatase | H2O + ATP + Mg(2+) + Protoporphyrin <=> 3 H(+) + ADP + phosphate + Mg-protoporphyrin | intracellular | 6.6.1.1 | MetaCyc_GHDJ_1503_MONOMER | -
Chlorophyllide-a:NADP+ 7,8-oxidoreductase | H(+) + NADPH + monovinyl protochlorophyllide a <=> NADP(+) + chlorophyllide a | intracellular | 1.3.1.33 | MetaCyc_GHDJ_3627_MONOMER | -
ATP-dependent ferredoxin:protochlorophyllide-a 7,8-oxidoreductase | reduced ferredoxin + 2 ATP + chlorophyllide a <=> oxidized ferredoxin + 2 ADP + 2 phosphate + monovinyl protochlorophyllide a | intracellular | 1.3.7.7 | - | -
chlorophyllide-a:NADP+ oxidoreductase | H(+) + NADPH + divinyl protochlorophyllide a <=> NADP(+) + monovinyl protochlorophyllide a | intracellular | 1.3.1.33, 1.3.1.75 | - | -
protoheme ferro-lyase (protoporphyrin-forming) | 2 H(+) + heme b <=> Fe(2+) + Protoporphyrin | intracellular | 4.99.1.1 | Cfla_2407 or MetaCyc_GHDJ_2448_MONOMER | -
S-Adenosyl-L-methionine:uroporphyrin-III C-methyltransferase | H(+) + 2 H(+) + siroheme <=> Fe(2+) + sirohydrochlorin | intracellular | 4.99.1.4 | Cfla_1734 or Cfla_1774 | -
S-Adenosyl-L-methionine:uroporphyrin-III C-methyltransferase | H(+) + NADH(2-) + sirohydrochlorin <=> NAD(+) + dihydrosirohydrochlorin | intracellular | 1.3.1.76, 2.1.1.107 | Cfla_1734 or Cfla_1774 | -
5-aminolevulinate hydro-lyase (adding 5-aminolevulinate and cyclizing; porphobilinogen-forming) | H(+) + 2 H2O + porphobilinogen(1-) <=> 2 5-aminolevulinate | intracellular | 4.2.1.24 | Cfla_3439 or MetaCyc_GHDJ_3493_MONOMER | -
R05224 | 2 H2O + 2 ATP + 2 L-glutamine zwitterion + hydrogenobyrinate <=> 2 H(+) + 2 ADP + 2 L-glutamate + 2 phosphate + hydrogenobyrinate a,c-diamide | intracellular | 6.3.5.9 | MetaCyc_GHDJ_1913_MONOMER or MetaCyc_GHDJ_1963_MONOMER or MetaCyc_GHDJ_3774_MONOMER | -